Transport reactions in Homo sapiens (part 16 of 22)
Subsystem of blankName (saracardoso/Metabolic_Models), a genome-scale metabolic model of Homo sapiens. It holds 4034 reactions and 586 genes.

2799. MAR03971
   fumarate [cytosol] + Pi [mitochondria] => fumarate [mitochondria] + Pi [cytosol]
   Genes: SLC25A10
   MetaNetX MNXR99716

2800. Transport of Glycerophosphocholine
   sn-glycerol-3-PC [extracellular] <=> sn-glycerol-3-PC [cytosol]
   MetaNetX MNXR99874

2801. Transport of D-Glucuronate
   glucuronate [extracellular] <=> glucuronate [cytosol]

2802. MAR08887
   glucuronate [cytosol] + H+ [cytosol] <=> glucuronate [lysosome] + H+ [lysosome]
   Genes: SLC17A5
   MetaNetX MNXR100234

2803. MAR08886
   glucuronate [cytosol] => glucuronate [endoplasmic reticulum]
   MetaNetX MNXR100235 Closed in the default model.

2804. Transport of Xanthine
   xanthine [extracellular] <=> xanthine [cytosol]
   MetaNetX MNXR105226

2805. MAR04647
   xanthine [cytosol] => xanthine [peroxisome] Closed in the default model.

2806. Transport of XMP
   xanthosine-5-phosphate [extracellular] => xanthosine-5-phosphate [cytosol] Closed in the default model.

2807. Transport of Xanthosine
   xanthosine [extracellular] <=> xanthosine [cytosol]

2808. Transport of 3-Phospho-D-Glycerate
   3-phospho-D-glycerate [extracellular] <=> 3-phospho-D-glycerate [cytosol]

2809. MAR04367
   3-phospho-D-glycerate [cytosol] <=> 3-phospho-D-glycerate [mitochondria]
   Evidence: PMID 4358819
   MetaNetX MNXR94974

2810. Transport of UDP-Glucuronate
   UDP-glucuronate [extracellular] => UDP-glucuronate [cytosol] Closed in the default model.

2811. MAR07568, EC 2.4.1.212
   UDP-glucuronate [cytosol] + UDP-N-acetylglucosamine [cytosol] => 2 H+ [cytosol] + hyaluronan biosynthesis, precursor 1 [extracellular] + 2 UDP [cytosol]
   Genes: HAS3 or HAS1 or HAS2
   MetaNetX MNXR100558 Closed in the default model.

2812. MAR07569, EC 2.4.1.212
   hyaluronan biosynthesis, precursor 1 [extracellular] + UDP-glucuronate [cytosol] + UDP-N-acetylglucosamine [cytosol] => 2 H+ [cytosol] + hyaluronate [extracellular] + 2 UDP [cytosol]
   Genes: HAS3 or HAS1 or HAS2
   MetaNetX MNXR100559 Closed in the default model.

2813. MAR07570
   hyaluronate [extracellular] => hyaluronate [lysosome]
   MetaNetX MNXR100564

2814. MAR04123
   UDP-glucuronate [cytosol] => UDP-glucuronate [endoplasmic reticulum]
   Evidence: PMID 16611737, 18307097
   MetaNetX MNXR105066 Closed in the default model.

2815. Transport of IMP
   IMP [extracellular] <=> IMP [cytosol]

2816. Transport of Glycerophosphoric Acid
   sn-glycerol-3-phosphate [extracellular] <=> sn-glycerol-3-phosphate [cytosol]

2817. MAR06389
   Pi [mitochondria] + sn-glycerol-3-phosphate [cytosol] => Pi [cytosol] + sn-glycerol-3-phosphate [mitochondria]
   Genes: SLC37A1
   Evidence: PMID 12811562
   MetaNetX MNXR100321

2818. MAR08891
   sn-glycerol-3-phosphate [cytosol] => sn-glycerol-3-phosphate [mitochondria]
   MetaNetX MNXR100308 Closed in the default model.

2819. MAR05414
   sn-glycerol-3-phosphate [cytosol] <=> sn-glycerol-3-phosphate [peroxisome]
   Evidence: PMID 17045662
   MetaNetX MNXR100308

2820. Formation of Glycerol-3-Phosphate, EC 3.1.1.4
   Glycerol 2-Phosphate <=> sn-glycerol-3-phosphate  (cytosol)
   Evidence: PMID 182119, 3829393

2821. Transport of Nicotinate D-Ribonucleotide
   nicotinate ribonucleotide [extracellular] => nicotinate ribonucleotide [cytosol] Closed in the default model.

2822. MAR04275
   nicotinate ribonucleotide [cytosol] <=> nicotinate ribonucleotide [nucleus]
   MetaNetX MNXR101961

2823. Transport of Orotidylic Acid
   orotidine-5-phosphate [extracellular] => orotidine-5-phosphate [cytosol] Closed in the default model.

2824. Heme Transport by ABCg2
   ATP [cytosol] + H2O [cytosol] + heme [cytosol] => ADP [cytosol] + H+ [cytosol] + heme [extracellular] + Pi [cytosol]
   Genes: ABCG2 Closed in the default model.

2825. Transport of L-Arginosuccinic Acid
   argininosuccinate [cytosol] => argininosuccinate [extracellular]

2826. Transport of Azelaic Acid (C08261, Azelate), Extracellular
   azelaic acid [cytosol] <=> azelaic acid [extracellular]

2827. Secretion of 3-Methyl-Thio-Propionate, EC 3.1.1.3
   3-Methyl-Thio-Propionate [cytosol] => 3-Methyl-Thio-Propionate [extracellular]
   Evidence: PMID 3899101, 3085650, 1770796, 3689352 Closed in the default model.

2828. Transport of Phenyl Lactate, EC 3.1.1.4
   H+ [cytosol] + Phenyllactate [cytosol] => H+ [extracellular] + Phenyllactate [extracellular] Closed in the default model.

2829. Transport of 21-Hydroxypregnenolone, Active Transport, EC 3.1.1.4
   21-hydroxypregnenolone [cytosol] + ATP [cytosol] + H2O [cytosol] => ADP [cytosol] + H+ [cytosol] + Pi [cytosol] + 21-hydroxypregnenolone [extracellular] Closed in the default model.

2830. Transport of 21-Hydroxypregnenolone, Diffusion, EC 3.1.1.4
   21-hydroxypregnenolone [cytosol] => 21-hydroxypregnenolone [extracellular] Closed in the default model.

2831. Transport of 3- (4-Hydroxyphenyl)Lactate, EC 3.1.1.4
   4-hydroxyphenyllactate [cytosol] + H+ [cytosol] <=> H+ [extracellular] + 4-hydroxyphenyllactate [extracellular]

2832. Transport of 3- (3-Hydroxy-Phenyl)Propionate Hydroxy Derivative Glucuronide into Urine, EC 3.1.1.4
   3-(3-Hydroxy-Phenyl)Propionate Hydroxy Derivative Glucuronide [cytosol] <=> 3-(3-Hydroxy-Phenyl)Propionate Hydroxy Derivative Glucuronide [extracellular]
   Evidence: PMID 11375750

2833. Transpot of 3-Hydroxypropionate, EC 3.1.1.4
   hydracrylate [cytosol] <=> hydracrylate [extracellular]

2834. Transport of 3-Methoxytyramine, Diffusion, EC 3.1.1.4
   3-methoxytyramine [cytosol] => 3-methoxytyramine [extracellular] Closed in the default model.

2835. Transport of 3-Ureidoisobutyrate, Diffusion, EC 3.1.1.4
   3-ureidoisobutyrate [cytosol] => 3-ureidoisobutyrate [extracellular] Closed in the default model.

2836. Diffusion of 4-Acetamidobutanoate, EC 3.1.1.4
   4-acetamidobutanoate [extracellular] <=> 4-acetamidobutanoate [cytosol]

2837. Transport of 4- (Trimethylammonio)Butanoate, Sodium Symport, EC 3.1.1.4
   gamma-butyrobetaine [cytosol] + Na+ [cytosol] <=> Na+ [extracellular] + gamma-butyrobetaine [extracellular]

2838. Transport of 4- (Trimethylammonio)Butanoate, Proton Symport, EC 3.1.1.4
   gamma-butyrobetaine [cytosol] + H+ [cytosol] => H+ [extracellular] + gamma-butyrobetaine [extracellular] Closed in the default model.

2839. Transport of 5, 6-Dihydrouracil, Sodium Symport, EC 3.1.1.4
   5,6-Dihydrouracil [cytosol] + Na+ [cytosol] <=> Na+ [extracellular] + 5,6-Dihydrouracil [extracellular]

2840. Transport of 5, 6-Dihydrouracil, Diffusion, EC 3.1.1.4
   5,6-Dihydrouracil [cytosol] => 5,6-Dihydrouracil [extracellular] Closed in the default model.

2841. Transport of 5(S)-HPETE, Active Transport, EC 3.1.1.4
   5(S)-HPETE [cytosol] + ATP [cytosol] + H2O [cytosol] => ADP [cytosol] + H+ [cytosol] + Pi [cytosol] + 5(S)-HPETE [extracellular]
   Evidence: PMID 9831619, 5555776, 23104810 Closed in the default model.

2842. Transport of 5(S)-HPETE, Diffusion, EC 3.1.1.4
   5(S)-HPETE [cytosol] => 5(S)-HPETE [extracellular] Closed in the default model.

2843. D-Arabitol Transport via Diffusion, EC 3.1.1.4
   D-Arabitol [extracellular] => D-Arabitol [cytosol] Closed in the default model.

2844. D-Arabitol Transport in via Proton Symporter, EC 3.1.1.4
   H+ [extracellular] + D-Arabitol [extracellular] <=> H+ [cytosol] + D-Arabitol [cytosol]
   MetaNetX MNXR95189

2845. Transport of N-Acetyl-L-Glutamate, Diffusion, EC 3.1.1.4
   N-acetyl-L-glutamate [cytosol] => N-acetyl-L-glutamate [extracellular] Closed in the default model.

2846. Intra-Cellular Transport of Acetyl-Glycine, EC 3.1.1.4
   Acetyl-Glycine [mitochondria] <=> Acetyl-Glycine [cytosol]
   Evidence: PMID 24816252

2847. Extracellular Transport of Acetyl-Glycine, EC 3.1.1.4
   Acetyl-Glycine [cytosol] <=> Acetyl-Glycine [extracellular]
   Evidence: PMID 24816252

2848. Intracellular Transport of Acetyl-Lysine, EC 3.1.1.4
   Acetyl-L-Lysine [mitochondria] => Acetyl-L-Lysine [cytosol] Closed in the default model.

2849. Transport of Acetyl-Lysine, Extracellular, EC 3.1.1.4
   Acetyl-L-Lysine [cytosol] => Acetyl-L-Lysine [extracellular] Closed in the default model.

2850. Diffusion of N(2)-Acetyl-L-Ornithine, EC 3.1.1.4
   N-acetylornithine [cytosol] <=> N-acetylornithine [extracellular]

2851. Intra-Cellular Transport of Acetyl-Threonine, EC 3.1.1.4
   Acetyl-Threonine [mitochondria] => Acetyl-Threonine [cytosol]
   Evidence: PMID 24816252 Closed in the default model.

2852. Extracellular Transport of Acetyl-Threonine, EC 3.1.1.4
   Acetyl-Threonine [cytosol] => Acetyl-Threonine [extracellular]
   Evidence: PMID 24816252 Closed in the default model.

2853. Transport of Adipic Acid, Diffusion, EC 3.1.1.4
   Adipic Acid [cytosol] <=> Adipic Acid [extracellular]
   Evidence: PMID 20086080, 16829065, 19801636, 10446294

2854. Secretion of 2-Hydroxyadipic Acid, EC 3.1.1.4
   2-Hydroxyadipic Acid [cytosol] => 2-Hydroxyadipic Acid [extracellular] Closed in the default model.

2855. Transport of Allantoin, EC 3.1.1.4
   allantoin [cytosol] <=> allantoin [extracellular]
   MetaNetX MNXR95771

2856. Transport of S-Adenosyl-L-Methionine, Paracellular Transport, EC 3.1.1.4
   SAM [cytosol] <=> SAM [extracellular]
   Evidence: PMID 15901349

2857. Secretion of 19-Hydroxyandrost-4-Ene-3, 17-Dione, EC 3.1.2.2
   19-Hydroxyandrost-4-Ene-3,17-Dione [cytosol] => 19-Hydroxyandrost-4-Ene-3,17-Dione [extracellular] Closed in the default model.

2858. Transport of Biliverdin, EC 3.1.2.2
   biliverdin [cytosol] + Na+ [cytosol] <=> Na+ [extracellular] + biliverdin [extracellular]

2859. (S)-2-Aminobutanoate, EC 3.1.2.2
   (S)-2-aminobutanoate [cytosol] <=> (S)-2-aminobutanoate [extracellular]

2860. Transport of N-Acetylmethionine, Extracellular, EC 3.1.4.2
   Na+ [cytosol] + N-acetylmethionine [cytosol] => Na+ [extracellular] + N-acetylmethionine [extracellular]
   Genes: SLC13A3
   Evidence: PMID 15337171, 21554324 Closed in the default model.

2861. Transport of N-Acetylmethionine, Intracellular, EC 3.5.1.17
   N-acetylmethionine [cytosol] => N-acetylmethionine [mitochondria]
   Evidence: PMID 15337171, 21554324 Closed in the default model.

2862. Transport of Lithocholate, Intracellular
   lithocholate [endoplasmic reticulum] => lithocholate [cytosol] Closed in the default model.

2863. Transport of Lithocholate, Intracellular
   lithocholate [peroxisome] => lithocholate [cytosol] Closed in the default model.

2864. Transport of Deoxycholate
   3alpha,12alpha-dihydroxy-5beta-cholanate [cytosol] + ATP [cytosol] + H2O [cytosol] => ADP [cytosol] + H+ [cytosol] + Pi [cytosol] + 3alpha,12alpha-dihydroxy-5beta-cholanate [extracellular]
   Genes: ABCB11 or ABCC3 or ABCC11

2865. Transport of 13(S)-HPODE, Active
   13(S)-HPODE [cytosol] + ATP [cytosol] + H2O [cytosol] => ADP [cytosol] + H+ [cytosol] + Pi [cytosol] + 13(S)-HPODE [extracellular]
   Evidence: PMID 9831619, 5555776, 23104810 Closed in the default model.

2866. Transport of 13(S)-HPODE, Diffusion
   13(S)-HPODE [cytosol] <=> 13(S)-HPODE [extracellular]

2867. Transport of 5(S)-HETE, Active Transport
   5(S)-HETE [cytosol] + ATP [cytosol] + H2O [cytosol] => ADP [cytosol] + H+ [cytosol] + Pi [cytosol] + 5(S)-HETE [extracellular]
   Evidence: PMID 9831619, 5555776, 23104810 Closed in the default model.

2868. Transport of 5(S)-HETE, Diffusion
   5(S)-HETE [cytosol] <=> 5(S)-HETE [extracellular]

2869. Transport of Taurodeoxycholate
   ATP [cytosol] + H2O [cytosol] + taurodeoxycholate [cytosol] => ADP [cytosol] + H+ [cytosol] + Pi [cytosol] + taurodeoxycholate [extracellular]
   Genes: ABCB11 or ABCC3 or ABCC11
   Rhea 50081, 50080 Closed in the default model.

2870. Transport of Prostaglandin A2, Intracellular
   prostaglandin A2 [mitochondria] => prostaglandin A2 [cytosol] Closed in the default model.

2871. Transport of Prostaglandin J2, Diffusion
   prostaglandin J2 [cytosol] => prostaglandin J2 [extracellular] Closed in the default model.

2872. Transport of Lipoxin A4, Proton Symport
   H+ [cytosol] + lipoxin A4 [cytosol] <=> H+ [extracellular] + lipoxin A4 [extracellular]
   Evidence: PMID 7810593

2873. Transport of Lipoxin B4, Proton Symport
   H+ [cytosol] + lipoxin B4 [cytosol] => H+ [extracellular] + lipoxin B4 [extracellular]
   Evidence: PMID 7810593 Closed in the default model.

2874. Transport of Anandamide, Diffusion
   anandamide [cytosol] <=> anandamide [extracellular]
   Evidence: PMID 15979096, 15930521

2875. Transport of 5, 6-EET, Active Transport
   5,6-EET [cytosol] + ATP [cytosol] + H2O [cytosol] => ADP [cytosol] + H+ [cytosol] + Pi [cytosol] + 5,6-EET [extracellular]
   Evidence: PMID 9831619, 5555776, 23104810 Closed in the default model.

2876. Transport of 5, 6-EET, Diffusion
   5,6-EET [cytosol] <=> 5,6-EET [extracellular]

2877. Transport of 8, 9-EET, Diffusion
   8,9-EET [cytosol] <=> 8,9-EET [extracellular]

2878. Transport of 8, 9-EET, Active Transport
   8,9-EET [cytosol] + ATP [cytosol] + H2O [cytosol] => ADP [cytosol] + H+ [cytosol] + Pi [cytosol] + 8,9-EET [extracellular]
   Evidence: PMID 9831619, 5555776, 23104810 Closed in the default model.

2879. Transport of 9 (10)-Epome, Active Transport
   9(10)-EpOME [cytosol] + ATP [cytosol] + H2O [cytosol] => ADP [cytosol] + H+ [cytosol] + Pi [cytosol] + 9(10)-EpOME [extracellular]
   Evidence: PMID 9831619, 5555776, 23104810 Closed in the default model.

2880. Transport of 9 (10)-Epome, Diffusion
   9(10)-EpOME [cytosol] <=> 9(10)-EpOME [extracellular]

2881. Transport of 12 (13)-Epome, FATP
   12(13)-EpOME [cytosol] + ATP [cytosol] + H2O [cytosol] => ADP [cytosol] + H+ [cytosol] + Pi [cytosol] + 12(13)-EpOME [extracellular]
   Evidence: PMID 9831619, 5555776, 23104810 Closed in the default model.

2882. Transport of 12 (13)-Epome, Diffusion
   12(13)-EpOME [cytosol] <=> 12(13)-EpOME [extracellular]

2883. Transport of 6-Oxo-Prostaglandin F1Alpha, Intracellular
   6-oxo-prostaglandin F1alpha [endoplasmic reticulum] <=> 6-oxo-prostaglandin F1alpha [cytosol]

2884. Transport of 5Beta-Cholestane-3Alpha, 7Alpha, 12Alpha, 24S, 25-Pentol, Active Transport
   ATP [cytosol] + H2O [cytosol] + 5beta-cholestane-3alpha,7alpha,12alpha,24s,25-pentol [cytosol] => ADP [cytosol] + H+ [cytosol] + Pi [cytosol] + 5beta-cholestane-3alpha,7alpha,12alpha,24s,25-pentol [extracellular]
   Genes: ABCB11 or ABCC3 or ABCC11 Closed in the default model.

2885. Active Transport of 8-Dehydrocholesterol
   ATP [cytosol] + H2O [cytosol] + 8-Dehydrocholesterol [cytosol] => ADP [cytosol] + H+ [cytosol] + Pi [cytosol] + 8-Dehydrocholesterol [extracellular] Closed in the default model.

2886. Transport of 8-Dehydrocholesterol, Diffusion
   8-Dehydrocholesterol [cytosol] => 8-Dehydrocholesterol [extracellular] Closed in the default model.

2887. Transport of Acetyl-Alanine
   N-acetyl-L-alanine [cytosol] => N-acetyl-L-alanine [extracellular] Closed in the default model.

2888. Transport of N-Acetyl-L-Asparagine
   N-acetyl-L-asparagine [cytosol] => N-acetyl-L-asparagine [extracellular] Closed in the default model.

2889. Transport for Beta-Hydroxy-Beta-Methylbutyrate
   beta-hydroxy-beta-methylbutyrate [cytosol] <=> beta-hydroxy-beta-methylbutyrate [extracellular]

2890. Transport of 6-Trans-Leukotriene B4, Active Transport
   6-trans-LTB4 [cytosol] + ATP [cytosol] + H2O [cytosol] => ADP [cytosol] + H+ [cytosol] + Pi [cytosol] + 6-trans-LTB4 [extracellular]
   Evidence: PMID 7966417

2891. Transport of Cis, Cis-11, 14-Eicosadienoyl Coenzyme A, Active Transport
   ATP [cytosol] + H2O [cytosol] + Cis,Cis-11,14-Eicosadienoic Acid [cytosol] => ADP [cytosol] + H+ [cytosol] + Pi [cytosol] + Cis,Cis-11,14-Eicosadienoic Acid [extracellular]
   Evidence: PMID 24653705, 9831619, 5555776, 23104810 Closed in the default model.

2892. Transport of Cis, Cis-11, 14-Eicosadienoyl Coenzyme A, Diffusion
   Cis,Cis-11,14-Eicosadienoic Acid [cytosol] <=> Cis,Cis-11,14-Eicosadienoic Acid [extracellular]

2893. Transport of Androsterone Sulfate
   androsterone sulfate [cytosol] <=> androsterone sulfate [extracellular]
   Evidence: PMID 20649839, 16317684

2894. Transport of 5, 12, 20-Trihete, Active Transport
   5,12,20-TriHETE [cytosol] + ATP [cytosol] + H2O [cytosol] => ADP [cytosol] + H+ [cytosol] + Pi [cytosol] + 5,12,20-TriHETE [extracellular]
   Evidence: PMID 7966417 Closed in the default model.

2895. Transport of Leukotriene B5, Active Transport
   ATP [cytosol] + H2O [cytosol] + leukotriene B5 [cytosol] => ADP [cytosol] + H+ [cytosol] + Pi [cytosol] + leukotriene B5 [extracellular]
   Evidence: PMID 7966417

2896. Intracellular Transport of Cortisone
   cortisone [endoplasmic reticulum] <=> cortisone [cytosol]
   Evidence: PMID 20649839, 16317684

2897. Extracellular Transport of Cortisone
   cortisone [cytosol] <=> cortisone [extracellular]
   Evidence: PMID 20649839, 16317684

2898. Transport of Dodecanedioic Acid by FATP
   ATP [cytosol] + H2O [cytosol] + Dodecanedioic Acid [cytosol] => ADP [cytosol] + H+ [cytosol] + Pi [cytosol] + Dodecanedioic Acid [extracellular]
   Evidence: PMID 24653705, 9831619, 5555776, 23104810

2899. Transport of Dodecanedioic Acid by Diffusion
   Dodecanedioic Acid [cytosol] => Dodecanedioic Acid [extracellular] Closed in the default model.

2900. Transport of N-Formimidoyl-L-Glutamate
   N-formimino-L-glutamate [cytosol] => N-formimino-L-glutamate [extracellular] Closed in the default model.

2901. Transport of Galactitol
   galactitol [cytosol] <=> galactitol [extracellular]
   Rhea 33146, 33143

2902. Transport of Glycerol-2-Phosphate
   2 H+ [cytosol] + Glycerol 2-Phosphate [cytosol] => 2 H+ [extracellular] + Glycerol 2-Phosphate [extracellular] Closed in the default model.

2903. Transport of Hexadecanediocacid by FATP
   ATP [cytosol] + H2O [cytosol] + Hexadecanediocacid [cytosol] => ADP [cytosol] + H+ [cytosol] + Pi [cytosol] + Hexadecanediocacid [extracellular]
   Evidence: PMID 24653705, 9831619, 5555776, 23104810 Closed in the default model.

2904. Transport of Hexadecanediocacid by Diffusion
   Hexadecanediocacid [cytosol] <=> Hexadecanediocacid [extracellular]
   Evidence: PMID 10331655, 11478366

2905. Transport of Homogentisate
   homogentisate [cytosol] <=> homogentisate [extracellular]

2906. Transport of Homocitrulline
   Homocitrulline [cytosol] <=> Homocitrulline [extracellular]

2907. 3- (3-Hydroxyphenyl)Propionate Transport via Proton Symport, Reversible into Caco 2 Cells
   H+ [extracellular] + 3-(3-Hydroxy-Phenyl)Propionate [extracellular] <=> H+ [cytosol] + 3-(3-Hydroxy-Phenyl)Propionate [cytosol]
   Evidence: PMID 15479001, 12663291, 12739169
   MetaNetX MNXR100696

2908. Transport of Hexanoate, Peroxisome
   hexanoyl-CoA [peroxisome] => hexanoyl-CoA [cytosol] Closed in the default model.

2909. MAR00169
   hexanoyl-CoA [cytosol] <=> hexanoyl-CoA [mitochondria]
   Genes: DBI

2910. Transport of Hexanoate, Cytosol
   hexanoyl-CoA [cytosol] <=> hexanoyl-CoA [extracellular]

2911. Transport of W-Carboxy Leukotriene B4, Active Transport
   20-COOH-LTB4 [cytosol] + ATP [cytosol] + H2O [cytosol] => ADP [cytosol] + H+ [cytosol] + Pi [cytosol] + 20-COOH-LTB4 [extracellular]
   Evidence: PMID 7966417 Closed in the default model.

2912. Transport of W-Hydroxyl Leukotriene B4, Intracellular Transport
   20-OH-LTB4 [endoplasmic reticulum] + ATP [endoplasmic reticulum] + H2O [endoplasmic reticulum] => 20-OH-LTB4 [cytosol] + ADP [endoplasmic reticulum] + H+ [endoplasmic reticulum] + Pi [endoplasmic reticulum]
   Evidence: PMID 7966417

2913. Transport of W-Hydroxyl Leukotriene B4, Active Transport
   20-OH-LTB4 [cytosol] + ATP [cytosol] + H2O [cytosol] => ADP [cytosol] + H+ [cytosol] + Pi [cytosol] + 20-OH-LTB4 [extracellular]
   Evidence: PMID 7966417 Closed in the default model.

2914. Transport of L-Pipecolic Acid by Sodium Symport, Extracellular
   Na+ [cytosol] + L-pipecolate [cytosol] <=> Na+ [extracellular] + L-pipecolate [extracellular]
   Evidence: PMID 7464982

2915. Transport of L-Pipecolic Acid by Sodium Symport, Intracellular
   Na+ [cytosol] + L-pipecolate [cytosol] <=> L-pipecolate [peroxisome] + Na+ [peroxisome]
   Evidence: PMID 7464982

2916. Transport of Lathosterol, Energy Dependant
   ATP [cytosol] + H2O [cytosol] + lathosterol [cytosol] => ADP [cytosol] + H+ [cytosol] + Pi [cytosol] + lathosterol [extracellular] Closed in the default model.

2917. Transport of Lathosterol, Diffusion
   lathosterol [cytosol] <=> lathosterol [extracellular]

2918. Transport of (R)-Mevalonate
   (R)-mevalonate [cytosol] <=> (R)-mevalonate [extracellular]
   Evidence: PMID 3643925

2919. Transport of N- (Omega)-Hydroxyarginine, Diffusion
   N-(omega)-hydroxyarginine [cytosol] => N-(omega)-hydroxyarginine [extracellular] Closed in the default model.

2920. Transport of Phenylacetate by Diffusion
   phenylacetate [cytosol] <=> phenylacetate [extracellular]

2921. Transport of Erythro-5-Hydroxy-L-Lysinium, Diffusion
   L-hydroxylysine [cytosol] <=> L-hydroxylysine [extracellular]

2922. Transport of O-Phospho-L-Serine, Diffusion
   3-phosphoserine [cytosol] <=> 3-phosphoserine [extracellular]

2923. Transport of L-Saccharopinate, Intracellular
   saccharopine [cytosol] => saccharopine [mitochondria] Closed in the default model.

2924. Transport of L-Saccharopinate, Extracellular
   saccharopine [cytosol] => saccharopine [extracellular] Closed in the default model.

2925. Transport of Sebacic Acid by Diffusion
   Sebacicacid [cytosol] <=> Sebacicacid [extracellular]
   Evidence: PMID 20086080, 16829065, 19801636, 10446294

2926. Transport of Suberic Acid by Diffusion
   Suberic Acid [cytosol] <=> Suberic Acid [extracellular]
   Evidence: PMID 20086080, 16829065, 19801636, 10446294

2927. Transport of Cis-5, 8-Tetradecadienoic Acid, Active Transport
   ATP [cytosol] + H2O [cytosol] + Cia-5,8, Tetradecadienoic Acid [cytosol] => ADP [cytosol] + H+ [cytosol] + Pi [cytosol] + Cia-5,8, Tetradecadienoic Acid [extracellular]
   Evidence: PMID 24653705, 9831619, 5555776, 23104810 Closed in the default model.

2928. Transport of Cis-5, 8-Tetradecadienoic Acid, Diffusion
   Cia-5,8, Tetradecadienoic Acid [cytosol] => Cia-5,8, Tetradecadienoic Acid [extracellular] Closed in the default model.

2929. Transport of L-Threonate by Active Transport
   ATP [cytosol] + H2O [cytosol] + threonate [cytosol] => ADP [cytosol] + H+ [cytosol] + Pi [cytosol] + threonate [extracellular]
   Evidence: PMID 10420182 Closed in the default model.

2930. Transport of Urocanate
   urocanate [cytosol] <=> urocanate [extracellular]

2931. Transport of W-Hydroxyl Arachidonic Acid, Intracellular
   10-HETE [endoplasmic reticulum] + ATP [endoplasmic reticulum] + H2O [endoplasmic reticulum] => 10-HETE [cytosol] + ADP [endoplasmic reticulum] + H+ [endoplasmic reticulum] + Pi [endoplasmic reticulum]
   Evidence: PMID 24653705, 9831619, 5555776, 23104810 Closed in the default model.

2932. Transport of Acetyl Isoleucine, Intracellular
   Acetyl Isoleucine (Chemspider Id: 9964364) [mitochondria] => Acetyl Isoleucine (Chemspider Id: 9964364) [cytosol] Closed in the default model.

2933. Transport of Acetyl Isoleucine, Extracellular
   Acetyl Isoleucine (Chemspider Id: 9964364) [cytosol] => Acetyl Isoleucine (Chemspider Id: 9964364) [extracellular] Closed in the default model.

2934. Transport of Acetyl Leucine, Intracellular
   N-Acetylleucine [mitochondria] => N-Acetylleucine [cytosol] Closed in the default model.

2935. Transport of Acetyl Leucine, Extracellular
   N-Acetylleucine [cytosol] => N-Acetylleucine [extracellular] Closed in the default model.

2936. Transport of Acetyl Homoserine, Intracellular
   Acetylhomoserine [mitochondria] => Acetylhomoserine [cytosol] Closed in the default model.

2937. Transport of Acetyl Homoserine, Extracellular
   Acetylhomoserine [cytosol] => Acetylhomoserine [extracellular] Closed in the default model.

2938. Transport of Phenylacetylglycine, Extracellular
   Phenylacetylglycine_phacgly [cytosol] => Phenylacetylglycine_phacgly [extracellular] Closed in the default model.

2939. Transport of Estriol
   ATP [cytosol] + estriol [cytosol] + H2O [cytosol] => ADP [cytosol] + estriol [extracellular] + H+ [cytosol] + Pi [cytosol]
   Evidence: PMID 19489700 Closed in the default model.

2940. P-Cresol Uptake into the Liver
   P-Cresol [extracellular] => P-Cresol [cytosol]
   Evidence: PMID 21343587

2941. Transport of Trehalose, Reversible
   trehalose [extracellular] => trehalose [cytosol]
   Evidence: PMID 12065209 Closed in the default model.

2942. Transport of 16Alpha-Hydroxyestrone
   16alpha-hydroxyestrone [cytosol] <=> 16alpha-hydroxyestrone [extracellular]
   Evidence: PMID 24870542

2943. Transport of Maltotetraose, Reversible
   maltotetraose [extracellular] => maltotetraose [cytosol]
   Evidence: PMID 24870542
   MetaNetX MNXR101361 Closed in the default model.

2944. Transport of 6,7-Dihydrobiopterin
   dihydrobiopterin [cytosol] <=> dihydrobiopterin [extracellular]
   Evidence: PMID 24870542

2945. Transport of AlaArgCys, Extracellular
   H+ [extracellular] + Alanyl-Arginyl-Cysteine [extracellular] => H+ [cytosol] + Alanyl-Arginyl-Cysteine [cytosol]
   Genes: SLC15A1 or SLC15A2 Closed in the default model.

2946. Transport of AlaArgGly, Extracellular
   H+ [extracellular] + Alanyl-Arginyl-Glycine [extracellular] => H+ [cytosol] + Alanyl-Arginyl-Glycine [cytosol]
   Genes: SLC15A1 or SLC15A2 Closed in the default model.

2947. Transport of AlaAsnLeu, Extracellular
   H+ [extracellular] + Alanyl-Asparaginyl-Leucine [extracellular] => H+ [cytosol] + Alanyl-Asparaginyl-Leucine [cytosol]
   Genes: SLC15A1 or SLC15A2 Closed in the default model.

2948. Transport of AlaGlyLys, Extracellular
   H+ [extracellular] + Alanyl-Glycyl-Lysine [extracellular] => H+ [cytosol] + Alanyl-Glycyl-Lysine [cytosol]
   Genes: SLC15A1 or SLC15A2 Closed in the default model.

2949. Transport of AlaHisAla, Extracellular
   H+ [extracellular] + Alanyl-Histidyl-Alanine [extracellular] => H+ [cytosol] + Alanyl-Histidyl-Alanine [cytosol]
   Genes: SLC15A1 or SLC15A2 Closed in the default model.

2950. Transport of AlaLysThr, Extracellular
   H+ [extracellular] + Alanyl-Lysine-Threonine [extracellular] => H+ [cytosol] + Alanyl-Lysine-Threonine [cytosol]
   Genes: SLC15A1 or SLC15A2 Closed in the default model.

2951. Transport of ArgAlaAla, Extracellular
   H+ [extracellular] + Arginyl-Alanyl-Alanine [extracellular] => H+ [cytosol] + Arginyl-Alanyl-Alanine [cytosol]
   Genes: SLC15A1 or SLC15A2 Closed in the default model.

2952. Transport of ArgAlaPhe, Extracellular
   H+ [extracellular] + Arginyl-Alanine-Phenylalanine [extracellular] => H+ [cytosol] + Arginyl-Alanine-Phenylalanine [cytosol]
   Genes: SLC15A1 or SLC15A2 Closed in the default model.

2953. Transport of ArgAlaThr, Extracellular
   H+ [extracellular] + Arginyl-Alanyl-Threonine [extracellular] => H+ [cytosol] + Arginyl-Alanyl-Threonine [cytosol]
   Genes: SLC15A1 or SLC15A2 Closed in the default model.

2954. Transport of ArgArg, Extracellular
   H+ [extracellular] + Arginyl-Arginine [extracellular] => H+ [cytosol] + Arginyl-Arginine [cytosol]
   Genes: SLC15A1 or SLC15A2 Closed in the default model.

2955. Transport of ArgArgLys, Extracellular
   H+ [extracellular] + Arginyl-Arginyl-Lysine [extracellular] => H+ [cytosol] + Arginyl-Arginyl-Lysine [cytosol]
   Genes: SLC15A1 or SLC15A2 Closed in the default model.

2956. Transport of ArgArgMet, Extracellular
   H+ [extracellular] + Arginyl-Arginyl-Metheonine [extracellular] => H+ [cytosol] + Arginyl-Arginyl-Metheonine [cytosol]
   Genes: SLC15A1 or SLC15A2 Closed in the default model.

2957. Transport of ArgCysGly, Extracellular
   H+ [extracellular] + Arginyl-Cystinyl-Glycine [extracellular] => H+ [cytosol] + Arginyl-Cystinyl-Glycine [cytosol]
   Genes: SLC15A1 or SLC15A2 Closed in the default model.

2958. Transport of ArgCysSer, Extracellular
   H+ [extracellular] + Arginyl-Cystinyl-Serine [extracellular] => H+ [cytosol] + Arginyl-Cystinyl-Serine [cytosol]
   Genes: SLC15A1 or SLC15A2 Closed in the default model.

2959. Transport of ArgGluGlu, Extracellular
   H+ [extracellular] + Arginyl-Glutamyl-Glutamate [extracellular] => H+ [cytosol] + Arginyl-Glutamyl-Glutamate [cytosol]
   Genes: SLC15A1 or SLC15A2 Closed in the default model.

2960. Transport of ArgGluPro, Extracellular
   H+ [extracellular] + Arginyl-Glutamyl-Proline [extracellular] => H+ [cytosol] + Arginyl-Glutamyl-Proline [cytosol]
   Genes: SLC15A1 or SLC15A2 Closed in the default model.

2961. Transport of ArgGlyGly, Extracellular
   H+ [extracellular] + Arginyl-Glycyl-Glycine [extracellular] => H+ [cytosol] + Arginyl-Glycyl-Glycine [cytosol]
   Genes: SLC15A1 or SLC15A2 Closed in the default model.

2962. Transport of ArgHisThr, Extracellular
   H+ [extracellular] + Arginyl-Histidyl-Threonine [extracellular] => H+ [cytosol] + Arginyl-Histidyl-Threonine [cytosol]
   Genes: SLC15A1 or SLC15A2 Closed in the default model.

2963. Transport of ArgLeuPhe, Extracellular
   H+ [extracellular] + Arginyl-Leucyl-Phenylalanine [extracellular] => H+ [cytosol] + Arginyl-Leucyl-Phenylalanine [cytosol]
   Genes: SLC15A1 or SLC15A2 Closed in the default model.

2964. Transport of ArgLysAsp, Extracellular
   H+ [extracellular] + Arginyl-Lysyl-Aspartate [extracellular] => H+ [cytosol] + Arginyl-Lysyl-Aspartate [cytosol]
   Genes: SLC15A1 or SLC15A2 Closed in the default model.

2965. Transport of ArgPheArg, Extracellular
   H+ [extracellular] + Arginyl-Phenylalanine-Arginine [extracellular] => H+ [cytosol] + Arginyl-Phenylalanine-Arginine [cytosol]
   Genes: SLC15A1 or SLC15A2 Closed in the default model.

2966. Transport of ArgProMet, Extracellular
   H+ [extracellular] + Arginyl-Prolyl-Methionine [extracellular] => H+ [cytosol] + Arginyl-Prolyl-Methionine [cytosol]
   Genes: SLC15A1 or SLC15A2 Closed in the default model.

2967. Transport of ArgProThr, Extracellular
   H+ [extracellular] + Arginyl-Prolyl-Threonine [extracellular] => H+ [cytosol] + Arginyl-Prolyl-Threonine [cytosol]
   Genes: SLC15A1 or SLC15A2 Closed in the default model.

2968. Transport of ArgSerSer, Extracellular
   H+ [extracellular] + Arginyl-Seryl-Serine [extracellular] => H+ [cytosol] + Arginyl-Seryl-Serine [cytosol]
   Genes: SLC15A1 or SLC15A2 Closed in the default model.

2969. Transport of ArgtyrVal, Extracellular
   H+ [extracellular] + Argtyrval [extracellular] => H+ [cytosol] + Argtyrval [cytosol]
   Genes: SLC15A1 or SLC15A2 Closed in the default model.

2970. Transport of ArgValCys, Extracellular
   H+ [extracellular] + Arginyl-Valyl-Cysteine [extracellular] => H+ [cytosol] + Arginyl-Valyl-Cysteine [cytosol]
   Genes: SLC15A1 or SLC15A2 Closed in the default model.

2971. Transport of ArgValTrp, Extracellular
   H+ [extracellular] + Arginyl-Valyl-Tryptophan [extracellular] => H+ [cytosol] + Arginyl-Valyl-Tryptophan [cytosol]
   Genes: SLC15A1 or SLC15A2 Closed in the default model.

2972. Transport of AsnAsnArg, Extracellular
   H+ [extracellular] + Asparaginyl-Asparaginyl-Arginine [extracellular] => H+ [cytosol] + Asparaginyl-Asparaginyl-Arginine [cytosol]
   Genes: SLC15A1 or SLC15A2 Closed in the default model.

2973. Transport of AsnCysCys, Extracellular
   H+ [extracellular] + Asparaginyl-Cysteinyl-Cysteine [extracellular] => H+ [cytosol] + Asparaginyl-Cysteinyl-Cysteine [cytosol]
   Genes: SLC15A1 or SLC15A2 Closed in the default model.

2974. Transport of AsnMetPro, Extracellular
   H+ [extracellular] + Asparaginyl-Methionyl-Proline [extracellular] => H+ [cytosol] + Asparaginyl-Methionyl-Proline [cytosol]
   Genes: SLC15A1 or SLC15A2 Closed in the default model.

2975. Transport of AsnPheAsp, Extracellular
   H+ [extracellular] + Asparaginyl-Phenylalanyl-Aspartate [extracellular] => H+ [cytosol] + Asparaginyl-Phenylalanyl-Aspartate [cytosol]
   Genes: SLC15A1 or SLC15A2 Closed in the default model.

2976. Transport of AsnPheCys, Extracellular
   H+ [extracellular] + Asparaginyl-Phenylalanyl-Cysteine [extracellular] => H+ [cytosol] + Asparaginyl-Phenylalanyl-Cysteine [cytosol]
   Genes: SLC15A1 or SLC15A2 Closed in the default model.

2977. Transport of AsntyrGly, Extracellular
   H+ [extracellular] + Asparaginyl-Tyrosyl-Glycine [extracellular] => H+ [cytosol] + Asparaginyl-Tyrosyl-Glycine [cytosol]
   Genes: SLC15A1 or SLC15A2 Closed in the default model.

2978. Transport of AsntyrPhe, Extracellular
   H+ [extracellular] + Asparaginyl-Tyrosyl-Phenylalanine [extracellular] => H+ [cytosol] + Asparaginyl-Tyrosyl-Phenylalanine [cytosol]
   Genes: SLC15A1 or SLC15A2 Closed in the default model.

2979. Transport of AsntyrThr, Extracellular
   H+ [extracellular] + Asparaginyl-Tyrosyl-Threonine [extracellular] => H+ [cytosol] + Asparaginyl-Tyrosyl-Threonine [cytosol]
   Genes: SLC15A1 or SLC15A2 Closed in the default model.

2980. Transport of AspAlaArg, Extracellular
   H+ [extracellular] + Asparaginyl-Alanyl-Arginine [extracellular] => H+ [cytosol] + Asparaginyl-Alanyl-Arginine [cytosol]
   Genes: SLC15A1 or SLC15A2 Closed in the default model.

2981. Transport of AspAsnGlu, Extracellular
   H+ [extracellular] + Aspartyl-Asparaginyl-Glutamate [extracellular] => H+ [cytosol] + Aspartyl-Asparaginyl-Glutamate [cytosol]
   Genes: SLC15A1 or SLC15A2 Closed in the default model.

2982. Transport of AspGlu, Extracellular
   H+ [extracellular] + Aspartyl-Glutamate [extracellular] => H+ [cytosol] + Aspartyl-Glutamate [cytosol]
   Genes: SLC15A1 or SLC15A2 Closed in the default model.

2983. Transport of AspGluPro, Extracellular
   H+ [extracellular] + Aspartyl-Glutamyl-Proline [extracellular] => H+ [cytosol] + Aspartyl-Glutamyl-Proline [cytosol]
   Genes: SLC15A1 or SLC15A2 Closed in the default model.

2984. Transport of AspGluTrp, Extracellular
   H+ [extracellular] + Aspartyl-Glutamyl-Tryptophan [extracellular] => H+ [cytosol] + Aspartyl-Glutamyl-Tryptophan [cytosol]
   Genes: SLC15A1 or SLC15A2 Closed in the default model.

2985. Transport of AspHisCys, Extracellular
   H+ [extracellular] + Aspartyl-Histidyl-Cysteine [extracellular] => H+ [cytosol] + Aspartyl-Histidyl-Cysteine [cytosol]
   Genes: SLC15A1 or SLC15A2 Closed in the default model.

2986. Transport of AspHisPro, Extracellular
   H+ [extracellular] + Aspartyl-Histidyl-Proline [extracellular] => H+ [cytosol] + Aspartyl-Histidyl-Proline [cytosol]
   Genes: SLC15A1 or SLC15A2 Closed in the default model.

2987. Transport of AspLysGlu, Extracellular
   H+ [extracellular] + Aspartyl-Lysyl-Glutamate [extracellular] => H+ [cytosol] + Aspartyl-Lysyl-Glutamate [cytosol]
   Genes: SLC15A1 or SLC15A2 Closed in the default model.

2988. Transport of AspLysHis, Extracellular
   H+ [extracellular] + Aspartyl-Lysyl-Histidine [extracellular] => H+ [cytosol] + Aspartyl-Lysyl-Histidine [cytosol]
   Genes: SLC15A1 or SLC15A2 Closed in the default model.

2989. Transport of AspMetAsp, Extracellular
   H+ [extracellular] + Aspartyl-Methionyl-Aspartate [extracellular] => H+ [cytosol] + Aspartyl-Methionyl-Aspartate [cytosol]
   Genes: SLC15A1 or SLC15A2 Closed in the default model.

2990. Transport of AspProLys, Extracellular
   H+ [extracellular] + Aspartyl-Prolyl-Lysine [extracellular] => H+ [cytosol] + Aspartyl-Prolyl-Lysine [cytosol]
   Genes: SLC15A1 or SLC15A2 Closed in the default model.

2991. Transport of AspValAsn, Extracellular
   H+ [extracellular] + Aspartyl-Valyl-Asparagine [extracellular] => H+ [cytosol] + Aspartyl-Valyl-Asparagine [cytosol]
   Genes: SLC15A1 or SLC15A2 Closed in the default model.

2992. Transport of CysAsnMet, Extracellular
   H+ [extracellular] + Cystyl-Asparaginyl-Methionine [extracellular] => H+ [cytosol] + Cystyl-Asparaginyl-Methionine [cytosol]
   Genes: SLC15A1 or SLC15A2 Closed in the default model.

2993. Transport of CysAspPhe, Extracellular
   H+ [extracellular] + Cystyl-Aspartyl-Phenylalanine [extracellular] => H+ [cytosol] + Cystyl-Aspartyl-Phenylalanine [cytosol]
   Genes: SLC15A1 or SLC15A2 Closed in the default model.

2994. Transport of CysCys, Extracellular
   H+ [extracellular] + Cystyl-Cysteine [extracellular] => H+ [cytosol] + Cystyl-Cysteine [cytosol]
   Genes: SLC15A1 or SLC15A2 Closed in the default model.

2995. Transport of CysGlnMet, Extracellular
   H+ [extracellular] + Cystyl-Glutaminyl-Methionine [extracellular] => H+ [cytosol] + Cystyl-Glutaminyl-Methionine [cytosol]
   Genes: SLC15A1 or SLC15A2 Closed in the default model.

2996. Transport of CysGluHis, Extracellular
   H+ [extracellular] + Cystyl-Glutamyl-Histidine [extracellular] => H+ [cytosol] + Cystyl-Glutamyl-Histidine [cytosol]
   Genes: SLC15A1 or SLC15A2 Closed in the default model.

2997. Transport of CysGluTrp, Extracellular
   H+ [extracellular] + Cystyl-Glutamyl-Tryptophan [extracellular] => H+ [cytosol] + Cystyl-Glutamyl-Tryptophan [cytosol]
   Genes: SLC15A1 or SLC15A2 Closed in the default model.

2998. Transport of CysLeuThr, Extracellular
   H+ [extracellular] + Cystyl-Leucyl-Threonine [extracellular] => H+ [cytosol] + Cystyl-Leucyl-Threonine [cytosol]
   Genes: SLC15A1 or SLC15A2 Closed in the default model.

2999. Transport of CysSerMet, Extracellular
   H+ [extracellular] + Cystyl-Seryl-Methionine [extracellular] => H+ [cytosol] + Cystyl-Seryl-Methionine [cytosol]
   Genes: SLC15A1 or SLC15A2 Closed in the default model.